Pathway: Pantothenate and CoA biosynthesis - Brachyspira pilosicoli P43/6/78
KEGG pathway bpip00770
Organism: Brachyspira pilosicoli P43/6/78 (Prokaryotes > Bacteria > Spirochaetota > Brachyspira)
Genes are placed on KEGG's reference pathway by orthology. The organism may not use every step.
Only part of this genome's gene assignments is listed here.
Class: Metabolism > Metabolism of cofactors and vitamins

Coenzyme A biosynthesis, pantothenate => CoA (module M00120, complete in this genome):
(1) Pantothenate => D-4'-Phosphopantothenate. ATP + Pantothenate <=> ADP + D-4'-Phosphopantothenate (R03018, EC 2.7.1.33). Catalysed by type III pantothenate kinase: BPP43_11090.
(2) D-4'-Phosphopantothenate => (R)-4'-Phosphopantothenoyl-L-cysteine. CTP + D-4'-Phosphopantothenate + L-Cysteine <=> CMP + Diphosphate + (R)-4'-Phosphopantothenoyl-L-cysteine (R04231, EC 6.3.2.5). Catalysed by phosphopantothenoylcysteine decarboxylase / phosphopantothenate---cysteine ligase: BPP43_06650.
(3) (R)-4'-Phosphopantothenoyl-L-cysteine => Pantetheine 4'-phosphate. (R)-4'-Phosphopantothenoyl-L-cysteine <=> Pantetheine 4'-phosphate + CO2 (R03269, EC 4.1.1.36). Catalysed by phosphopantothenoylcysteine decarboxylase / phosphopantothenate---cysteine ligase: BPP43_06650.
(4) Pantetheine 4'-phosphate <=> Dephospho-CoA. ATP + Pantetheine 4'-phosphate <=> Diphosphate + Dephospho-CoA (R03035, EC 2.7.7.3). Catalysed by pantetheine-phosphate adenylyltransferase: BPP43_06580.
(5) Dephospho-CoA => CoA. ATP + Dephospho-CoA <=> ADP + CoA (R00130, EC 2.7.1.24). Catalysed by dephospho-CoA kinase: BPP43_00275.

Further reactions:
* L-Aspartate => beta-Alanine. L-Aspartate <=> beta-Alanine + CO2 (R00489, EC 4.1.1.11). Catalysed by aspartate 1-decarboxylase: BPP43_02670.
* 3-Aminopropanal => beta-Alanine. 3-Aminopropanal + NAD+ + H2O <=> beta-Alanine + NADH + H+ (R00904, EC 1.2.1.3). Catalysed by aldehyde dehydrogenase (NAD+): BPP43_04050.
* Pantetheine 4'-phosphate <=> Dephospho-CoA. Dephospho-CoA + H2O <=> Pantetheine 4'-phosphate + AMP (R03036, EC 3.6.1.9). Catalysed by nucleoside triphosphate diphosphatase: BPP43_00630.
* Pyruvate => (S)-2-Acetolactate. (S)-2-Acetolactate + CO2 <=> 2 Pyruvate (R00226, EC 2.2.1.6). Catalysed by acetolactate synthase I/II/III large subunit: BPP43_02125, BPP43_08440; acetolactate synthase I/III small subunit: BPP43_02130.
* (S)-2-Acetolactate => (R)-2,3-Dihydroxy-3-methylbutanoate. (R)-2,3-Dihydroxy-3-methylbutanoate + NADP+ <=> (S)-2-Acetolactate + NADPH + H+ (R04439, EC 1.1.1.86). Catalysed by ketol-acid reductoisomerase: BPP43_02135.
* (R)-2,3-Dihydroxy-3-methylbutanoate => 3-Methyl-2-oxobutanoic acid. (R)-2,3-Dihydroxy-3-methylbutanoate <=> 3-Methyl-2-oxobutanoic acid + H2O (R04441, EC 4.2.1.9). Catalysed by dihydroxy-acid dehydratase: BPP43_00485.
* 5,6-Dihydrouracil => 3-Ureidopropionate. 5,6-Dihydrouracil + H2O <=> 3-Ureidopropionate (R02269, EC 3.5.2.2). Catalysed by dihydropyrimidinase: BPP43_11495.
* Pantetheine => Pantetheine 4'-phosphate. ATP + Pantetheine <=> ADP + Pantetheine 4'-phosphate (R02971, EC 2.7.1.33). Catalysed by type III pantothenate kinase: BPP43_11090.
* N-((R)-Pantothenoyl)-L-cysteine => (R)-4'-Phosphopantothenoyl-L-cysteine. ATP + N-((R)-Pantothenoyl)-L-cysteine <=> ADP + (R)-4'-Phosphopantothenoyl-L-cysteine (R04391, EC 2.7.1.33). Catalysed by type III pantothenate kinase: BPP43_11090.

Modules complete in this genome:
* Coenzyme A biosynthesis, pantothenate => CoA (M00120)
